Ribosome - Sphingobium sp. RAC03
KEGG pathway sphr03010
Organism: Sphingobium sp. RAC03 (Prokaryotes > Bacteria > Alphaproteobacteria > Sphingobium)
Genes are placed on KEGG's reference pathway by orthology. The organism may not use every step.
Class: Genetic Information Processing > Translation

Genes:
- rpsA (BSY17_3056): ribosomal protein S1 [K02945]
- rpsB (BSY17_2423): ribosomal protein S2 [K02967]
- rpsC (BSY17_1281): ribosomal protein S3 [K02982]
- rpsD (BSY17_2405): ribosomal protein S4 [K02986]
- rpsE (BSY17_1270): ribosomal protein S5 [K02988]
- rpsF (BSY17_2720): ribosomal protein S6 [K02990]
- rpsG (BSY17_1291): ribosomal protein S7 [K02992]
- BSY17_1273: ribosomal S8 family protein [K02994]
- BSY17_2736: ribosomal S9/S16 family protein [K02996]
- rpsJ (BSY17_1288): ribosomal protein S10 [K02946]
- rpsK (BSY17_1077): 30S ribosomal protein S11 [K02948]
- rpsL (BSY17_1292): ribosomal protein S12 [K02950]
- rpsM (BSY17_1078): 30S ribosomal protein S13 [K02952]
- BSY17_1274: ribosomal S14p/S29e family protein [K02954]
- rpsO (BSY17_330): ribosomal protein S15 [K02956]
- rpsP (BSY17_2151): ribosomal protein S16 [K02959]
- rpsQ (BSY17_1278): 30S ribosomal protein S17 [K02961]
- rpsR (BSY17_2719): ribosomal protein S18 [K02963]
- rpsS (BSY17_1283): ribosomal protein S19 [K02965]
- rpsT (BSY17_764): ribosomal protein S20 [K02968]
- rpsU (BSY17_1127): ribosomal protein S21 [K02970]
- rplA (BSY17_2346): ribosomal protein L1 [K02863]
- rplB (BSY17_1284): ribosomal protein L2 [K02886]
- rplC (BSY17_1287): 50S ribosomal protein L3 [K02906]
- rplD (BSY17_1286): 50S ribosomal protein L4 [K02926]
- BSY17_1275: ribosomal L5 family protein [K02931]
- rplF (BSY17_1272): ribosomal protein L6 [K02933]
- rplL (BSY17_2176): ribosomal protein L7/L12 [K02935]
- rplI (BSY17_2718): ribosomal protein L9 [K02939]
- BSY17_2177: ribosomal L10 family protein [K02864]
- rplK (BSY17_2347): ribosomal protein L11 [K02867]
- rplM (BSY17_2735): ribosomal protein L13 [K02871]
- rplN (BSY17_1277): ribosomal protein L14 [K02874]
- rplO (BSY17_1268): ribosomal protein L15 [K02876]
- rplP (BSY17_1280): ribosomal protein L16 [K02878]
- rplQ (BSY17_1075): ribosomal protein L17 [K02879]
- rplR (BSY17_1271): ribosomal protein L18 [K02881]
- rplS (BSY17_2158): ribosomal protein L19 [K02884]
- rplT (BSY17_1664): ribosomal protein L20 [K02887]
- rplU (BSY17_2340): ribosomal protein L21 [K02888]
- rplV (BSY17_1282): ribosomal protein L22 [K02890]
- BSY17_1285: ribosomal L23 family protein [K02892]
- rplX (BSY17_1276): ribosomal protein L24 [K02895]
- BSY17_2892: ribosomal protein L25, Ctc-form [K02897]
- rpmA (BSY17_2339): ribosomal protein L27 [K02899]
- rpmB (BSY17_1012): ribosomal protein L28 [K02902]
- rpmC (BSY17_1279): ribosomal protein L29 [K02904]
- rpmD (BSY17_1269): ribosomal protein L30 [K02907]
- rpmE (BSY17_2435): ribosomal protein L31 [K02909]
- rpmF (BSY17_1824): ribosomal protein L32 [K02911]
- rpmG (BSY17_1353): ribosomal protein L33 [K02913]
- rpmH (BSY17_1881): ribosomal protein L34 [K02914]
- rpmI (BSY17_1665): ribosomal protein L35 [K02916]
- rpmJ (BSY17_706): ribosomal protein L36 [K02919]
- BSY17_3575: 16S ribosomal RNA [K01977]
- BSY17_1370: 16S ribosomal RNA [K01977]
- BSY17_3438: 16S ribosomal RNA [K01977]
- BSY17_1367: 23S ribosomal RNA [K01980]
- BSY17_3578: 23S ribosomal RNA [K01980]
- BSY17_3435: 23S ribosomal RNA [K01980]
- BSY17_1366: 5S ribosomal RNA [K01985]
- BSY17_3434: 5S ribosomal RNA [K01985]
- BSY17_3579: 5S ribosomal RNA [K01985]
